AGORA2 Helicobacter pylori GAMchJs106B: Aminosugar metabolism
Organism: Helicobacter pylori GAMchJs106B
10 reactions and 11 genes.
Reactions are grouped by the subsystem they have in other AGORA2 strains.

- N-acetyl-D-glucosamine 6-phosphate(2-) <=> N-Acetyl-D-glucosamine 1-phosphate in the cytoplasm. Phosphoacetylglucosamine Mutase (EC 5.4.2.3), encoded by WP_001970979.1 or HMPREF1431_RS04065. MetaNetX MNXR95250.
- N-Acetyl-D-glucosamine 1-phosphate + proton + UTP => Diphosphate + UDP-N-acetyl-alpha-D-glucosamine(2-) in the cytoplasm. UDP-N-Acetylglucosamine Diphosphorylase (EC 2.7.7.23), encoded by 1159059.3.1319_5_4.peg. MetaNetX MNXR105033.
- UDP-N-acetyl-alpha-D-glucosamine(2-) <=> UDP-N-acetyl-D-galactosamine(2-) in the cytoplasm. UDP-N-Acetylglucosamine 4-Epimerase (EC 5.1.3.7), encoded by HMPREF1431_RS04515. MetaNetX MNXR55978.
- (R)-3-Hydroxytetradecanoyl-[acyl-carrier protein] + UDP-N-acetyl-alpha-D-glucosamine(2-) <=> acyl carrier protein + UDP-3-O-(3-hydroxytetradecanoyl)-N-acetylglucosamine in the cytoplasm. UDP-N-acetylglucosamine acyltransferase (EC 2.3.1.129), encoded by HMPREF1431_RS05300 or WP_001971382.1. MetaNetX MNXR38095.
- Phosphoenolpyruvate + UDP-N-acetyl-alpha-D-glucosamine(2-) <=> hydrogenphosphate + UDP-N-acetyl-3-O-(1-carboxyvinyl)-D-glucosamine in the cytoplasm. UDP-N-acetylglucosamine 1-carboxyvinyltransferase (EC 2.5.1.7), encoded by HMPREF1431_RS02790 or WP_001970731.1. MetaNetX MNXR55980.
- N-acetyl-D-mannosamine 6-phosphate(2-) + Water + Phosphoenolpyruvate => N-Acetylneuraminate 9-phosphate + hydrogenphosphate in the cytoplasm. N-Acetylneuraminate 9-Phosphate Pyruvate-Lyase (Pyruvate-Phosphorylating) (EC 2.5.1.57), encoded by WP_001972282.1. MetaNetX MNXR95288.
- N-acetyl-D-mannosamine + Water + Phosphoenolpyruvate => N-acetylneuraminate + hydrogenphosphate in the cytoplasm. N-acetylneuraminate synthase (EC 2.5.1.56, 4.1.3.19), encoded by WP_001972282.1. MetaNetX MNXR26433.
- N-acetylneuraminate + CTP => CMP-N-acetyl-beta-neuraminate(2-) + Diphosphate in the cytoplasm. CMP Sialic Acid Synthase (EC 2.7.7.43), encoded by HMPREF1431_RS05975. MetaNetX MNXR68555.
- UDP-glucosamine <=> UDP-galactosamine in the cytoplasm. UDPglucosamine 4-epimerase, encoded by HMPREF1431_RS04515.
- D-Fructose 6-phosphate + L-glutamine => D-Glucosamine 6-phosphate + L-glutamate in the cytoplasm. Glutamine-Fructose-6-Phosphate Transaminase (EC 2.6.1.16), encoded by 1159059.3.758.peg. MetaNetX MNXR100107.

Genes: WP_001970979.1, HMPREF1431_RS04065, WP_001972282.1, HMPREF1431_RS05975, HMPREF1431_RS04515, 1159059.3.758.peg, HMPREF1431_RS05300, WP_001971382.1, HMPREF1431_RS02790, WP_001970731.1, 1159059.3.1319_5_4.peg